One subsystem of 176279.9 (emmamglass/Bacterial_Pathogens_GENRE_Database), a genome-scale metabolic model of Staphylococcus epidermidis RP62A: 34 reactions.
The model file names no subsystems; reactions are grouped by the subsystem or pathway that their identifiers have in BiGG, VMH, KEGG or MetaCyc, so a group may be only a fragment of its pathway.

1. Light_rxn_1
   2 NADPH [cytosol] + O2 [cytosol] + 14 H+ [cytosol] -> 2 H2O [extracellular] + 12 H+ [extracellular] + 2 NADP [cytosol]

2. Transport of dethiobiotin, mitochondrial
   Dethiobiotin [extracellular] <-> Dethiobiotin [cytosol]

3. Co(III) Reductase: S. oneidensis
   2 Co3+ [extracellular] + mql7 [extracellular] <-> Menaquinone 7 [cytosol] + 2 H+ [cytosol] + 2 Co2+ [cytosol]

4. Rxnbwi-115367.Ce
   Co2+ [extracellular] + H2O [extracellular] + ATP [cytosol] <-> ADP [cytosol] + Phosphate [cytosol] + H+ [cytosol] + Co2+ [cytosol]

5. Nitrite Reductase, EC 1.7.2.2
   Nitrite [extracellular] + H+ [extracellular] + 3 mql7 [extracellular] <-> 2 H2O [cytosol] + NH3 [cytosol] + 3 Menaquinone 7 [cytosol]

6. calcium transport in/out via proton antiporter, EC 2.A.19.-.-
   Ca2+ [extracellular] + H+ [extracellular] <-> Ca2+ [cytosol] + H+ [cytosol]

7. magnesium (Mg+2) transport in/out via proton antiport (periplasm)
   2 H+ [extracellular] + Mg [extracellular] <-> Mg [cytosol] + 2 H+ [cytosol]

8. magnesium transport in/out via permease (no H+), EC 1.A.35.-.-
   Mg [extracellular] <-> Mg [cytosol]

9. Squalene-2,3-epoxide endoplamic reticular transport
   Squalene 2,3-oxide [extracellular] <-> Squalene 2,3-oxide [cytosol]

10. potassium transport via diffusion (extracellular to periplasm), EC 1.A.1.-.-
   K+ [extracellular] <-> K+ [cytosol]

11. Cotransport of L-histidine and H+
   2 H+ [extracellular] + 2 L-Histidine [extracellular] <-> 2 H+ [cytosol] + 2 L-Histidine [cytosol]

12. Mitochondrial thiamine pyrophosphate carrier 1
   TPP [extracellular] <-> TPP [cytosol]

13. manganese transport in via proton symport, EC 2.A.55.-.-
   Mn2+ [extracellular] + H+ [extracellular] <-> Mn2+ [cytosol] + H+ [cytosol]

14. Cotransport of L-cysteine and H+
   2 H+ [extracellular] + 2 L-Cysteine [extracellular] <-> 2 H+ [cytosol] + 2 L-Cysteine [cytosol]

15. Ferric Iron Updtake (Oxidizing), Plasma Membrane
   O2 [extracellular] + 4 H+ [extracellular] + 4 Fe2+ [extracellular] <-> 2 H2O [cytosol] + 4 fe3 [cytosol]

16. sodium independent glutamine/arginine exchange
   L-Arginine [extracellular] + L-Glutamine [extracellular] <-> L-Arginine [cytosol] + L-Glutamine [cytosol]

17. L-Isoleucine Transport In Via Sodium Symport
   L-Isoleucine [extracellular] + Na+ [extracellular] <-> L-Isoleucine [cytosol] + Na+ [cytosol]

18. Chloride/Proton Antiport
   2 Cl- [extracellular] + H+ [extracellular] <-> H+ [cytosol] + 2 Cl- [cytosol]

19. Cotransport of L-methionine and H+
   2 L-Methionine [extracellular] + 2 H+ [extracellular] <-> 2 L-Methionine [cytosol] + 2 H+ [cytosol]

20. L-Valine Transport In Via Sodium Symport
   L-Valine [extracellular] + Na+ [extracellular] <-> L-Valine [cytosol] + Na+ [cytosol]

21. Cotransport of L-glycine and H+
   2 Glycine [extracellular] + 2 H+ [extracellular] <-> 2 Glycine [cytosol] + 2 H+ [cytosol]

22. Cotransport of L-serine and H+
   2 L-Serine [extracellular] + 2 H+ [extracellular] <-> 2 L-Serine [cytosol] + 2 H+ [cytosol]

23. -
   L-Glutamate [extracellular] + L-Proline [extracellular] <-> L-Glutamate [cytosol] + L-Proline [cytosol]

24. aspartate-glutamate peroxisomal shuttle
   L-Glutamate [extracellular] + L-Aspartate [extracellular] <-> L-Glutamate [cytosol] + L-Aspartate [cytosol]

25. Cotransport of L-alanine and H+
   2 L-Alanine [extracellular] + 2 H+ [extracellular] <-> 2 L-Alanine [cytosol] + 2 H+ [cytosol]

26. L-tyrosine transport via diffusion (extracellular to periplasm)
   L-Tyrosine [extracellular] <-> L-Tyrosine [cytosol]

27. Cotransport of L-phenylalanine and H+
   2 L-Phenylalanine [extracellular] + 2 H+ [extracellular] <-> 2 L-Phenylalanine [cytosol] + 2 H+ [cytosol]

28. Trans-Rxnbwi-115637.Ce.Maizeexp.Trp_Trp, EC 2.A.3.1.-
   L-Tryptophan [extracellular] + H+ [extracellular] <-> L-Tryptophan [cytosol] + H+ [cytosol]

29. Cotransport of L-leucine and H+
   2 H+ [extracellular] + 2 L-Leucine [extracellular] <-> 2 H+ [cytosol] + 2 L-Leucine [cytosol]

30. Trans-Rxnavi-26568.Ce
   O2 [extracellular] <-> O2 [cytosol]

31. L-Lysine Transport Out Via Proton Antiport Reversible
   L-Lysine [extracellular] + H+ [extracellular] <-> L-Lysine [cytosol] + H+ [cytosol]

32. Trans-Rxnbwi-115637.Ce.Maizeexp.Asn_Asn
   H+ [extracellular] + L-Asparagine [extracellular] <-> H+ [cytosol] + L-Asparagine [cytosol]

33. D-Glucose Transport Via Pep:Pyr Pts
   D-Glucose [extracellular] + Phosphoenolpyruvate [cytosol] -> Pyruvate [cytosol] + D-glucose-6-phosphate [cytosol]

34. L-threonine  via sodium symport (periplasm)
   L-Threonine [extracellular] + Na+ [extracellular] <-> L-Threonine [cytosol] + Na+ [cytosol]

Subsystem: Transport